Glycerophospholipid metabolism in Lentilactobacillus parabuchneri
Subsystem of Lactobacillus parabuchneri strain FAM21838 (Tjmoutinho/Lactobacillus), a genome-scale metabolic model of Lentilactobacillus parabuchneri. It holds 9 reactions and 10 genes.
The model file names no subsystems; reactions are grouped by the subsystem or pathway that their identifiers have in BiGG, VMH, KEGG or MetaCyc, so a group may be only a fragment of its pathway.

- H2O + Glycerophosphocholine -> H+ + Glycerol-3-phosphate + Choline in the cytosol. sn-Glycero-3-phosphocholine glycerophosphohydrolase (EC 3.1.4.2, 3.1.4.46), encoded by 152331_._18_._peg_._2084 or 152331_._18_._peg_._755 or 152331_._18_._peg_._763 or 152331_._18_._peg_._998.
- NADP + Glycerol-3-phosphate <-> NADPH + H+ + Glycerone-phosphate in the cytosol. sn-Glycerol-3-phosphate:NADP+ 2-oxidoreductase (EC 1.1.1.94), encoded by 152331_._18_._peg_._1858 or 152331_._18_._peg_._1858.
- NAD + Glycerol-3-phosphate <-> NADH + H+ + Glycerone-phosphate in the cytosol. sn-Glycerol-3-phosphate:NAD+ 2-oxidoreductase (EC 1.1.1.8, 1.1.1.94), encoded by 152331_._18_._peg_._1858 or 152331_._18_._peg_._1858.
- Glycerone-phosphate + Acyl-CoA <-> CoA + Acylglycerone phosphate in the cytosol. Acyl-CoA:glycerone-phosphate O-acyltransferase (EC 2.3.1.42), encoded by 152331_._18_._peg_._1495.
- H2O + Glycerophosphoethanolamine <-> H+ + Glycerol-3-phosphate + Aminoethanol in the cytosol. sn-Glycero-3-phosphoethanolamine glycerophosphohydrolase (EC 3.1.4.2, 3.1.4.46), encoded by 152331_._18_._peg_._2084 or 152331_._18_._peg_._755 or 152331_._18_._peg_._763 or 152331_._18_._peg_._998.
- CTP + Glycerol-3-phosphate <-> PPi + CDPglycerol in the cytosol. CTP:sn-glycerol-3-phosphate cytidylyltransferase (EC 2.7.7.39), encoded by 152331_._18_._peg_._1625.
- Aminoethanol <-> NH3 + Acetaldehyde in the cytosol. ethanolamine ammonia-lyase (acetaldehyde-forming) (EC 4.3.1.7), encoded by 152331_._18_._peg_._346.
- ATP + Choline <-> ADP + H+ + Phosphocholine in the cytosol. ATP:choline phosphotransferase (EC 2.7.1.32), encoded by 152331_._18_._peg_._2178.
- CTP + Phosphoethanolamine <-> PPi + CDPethanolamine in the cytosol. CTP:ethanolamine-phosphate cytidylyltransferase (EC 2.7.7.14), encoded by 152331_._18_._peg_._2053.